Valine, leucine and isoleucine biosynthesis - Carnobacterium sp. PL17GRE32
KEGG pathway carn00290
Organism: Carnobacterium sp. PL17GRE32 (Prokaryotes > Bacteria > Bacilli > Carnobacterium)
Genes are placed on KEGG's reference pathway by orthology. The organism may not use every step.
Class: Metabolism > Amino acid metabolism

Valine/isoleucine biosynthesis, pyruvate => valine / 2-oxobutanoate => isoleucine (module M00019, partly present)
1) Pyruvate => (S)-2-Acetolactate. (S)-2-Acetolactate + CO2 <=> 2 Pyruvate (R00226, EC 2.2.1.6). Catalysed by acetolactate synthase I/II/III large subunit: ilvB (FPV25_03970); acetolactate synthase I/III small subunit: FPV25_03975.
2) (S)-2-Acetolactate <=> 3-Hydroxy-3-methyl-2-oxobutanoic acid (R05071, EC 1.1.1.86). Catalysed by ketol-acid reductoisomerase: ilvC (FPV25_03980).
3) 3-Hydroxy-3-methyl-2-oxobutanoic acid <=> (R)-2,3-Dihydroxy-3-methylbutanoate. (R)-2,3-Dihydroxy-3-methylbutanoate + NADP+ <=> 3-Hydroxy-3-methyl-2-oxobutanoic acid + NADPH + H+ (R04440, EC 1.1.1.86). Catalysed by ketol-acid reductoisomerase: ilvC.
- Alternative to steps 2-3: (S)-2-Acetolactate => (R)-2,3-Dihydroxy-3-methylbutanoate. (R)-2,3-Dihydroxy-3-methylbutanoate + NADP+ <=> (S)-2-Acetolactate + NADPH + H+ (R04439, EC 1.1.1.86). Catalysed by ketol-acid reductoisomerase: ilvC.
4) (R)-2,3-Dihydroxy-3-methylbutanoate => 3-Methyl-2-oxobutanoic acid. Reaction R04441. No gene is listed for this step.
5) 3-Methyl-2-oxobutanoic acid => L-Valine. L-Valine + 2-Oxoglutarate <=> 3-Methyl-2-oxobutanoic acid + L-Glutamate (R01214, EC 2.6.1.42). Catalysed by branched-chain amino acid aminotransferase: FPV25_00175, FPV25_06675, FPV25_06830.
6) New starting compound: 2-Oxobutanoate => (S)-2-Aceto-2-hydroxybutanoate. Pyruvate + 2-Oxobutanoate <=> (S)-2-Aceto-2-hydroxybutanoate + CO2 (R08648, EC 2.2.1.6). Catalysed by acetolactate synthase I/II/III large subunit: ilvB; acetolactate synthase I/III small subunit: FPV25_03975.
7) (S)-2-Aceto-2-hydroxybutanoate <=> (R)-3-Hydroxy-3-methyl-2-oxopentanoate (R05069, EC 1.1.1.86). Catalysed by ketol-acid reductoisomerase: ilvC.
8) (R)-3-Hydroxy-3-methyl-2-oxopentanoate <=> (R)-2,3-Dihydroxy-3-methylpentanoate. (R)-2,3-Dihydroxy-3-methylpentanoate + NADP+ <=> (R)-3-Hydroxy-3-methyl-2-oxopentanoate + NADPH + H+ (R05068, EC 1.1.1.86). Catalysed by ketol-acid reductoisomerase: ilvC.
9) (R)-2,3-Dihydroxy-3-methylpentanoate => (S)-3-Methyl-2-oxopentanoic acid. Reaction R05070. No gene is listed for this step.
10) (S)-3-Methyl-2-oxopentanoic acid => L-Isoleucine. L-Isoleucine + 2-Oxoglutarate <=> (S)-3-Methyl-2-oxopentanoic acid + L-Glutamate (R02199, EC 2.6.1.42). Catalysed by branched-chain amino acid aminotransferase: FPV25_00175, FPV25_06675, FPV25_06830.

Further reactions
- L-Threonine => 2-Oxobutanoate. L-Threonine <=> 2-Oxobutanoate + Ammonia (R00996, EC 4.3.1.19). Catalysed by threonine dehydratase: ilvA (FPV25_03985).
- L-Leucine <=> 4-Methyl-2-oxopentanoate. L-Leucine + 2-Oxoglutarate <=> 4-Methyl-2-oxopentanoate + L-Glutamate (R01090, EC 2.6.1.42). Catalysed by branched-chain amino acid aminotransferase: FPV25_00175, FPV25_06675, FPV25_06830.
